One subsystem of workspaceFinalTests12thSep (franciscozorrilla/Chalmers-iGEM2018), a genome-scale metabolic model of an organism or community that the file does not name: 18 reactions and 4 genes.

- choline phosphate + CTP + H+ => CDP-choline + diphosphate in the system. choline phosphate cytididyltransferase (EC 2.7.7.15), encoded by KQC43699.1 or KQC43872.1. Reaction included by getModelFromHomology
- CDP-choline + diglyceride (1-16:0, 2-16:1) => CMP + H+ + phosphatidylcholine (1-16:0, 2-16:1) in the system. cholinephosphotransferase (1-16:0, 2-16:1), ER membrane (EC 2.7.8.1, 2.7.8.2), encoded by KQC41468.1 or KQC43452.1. Reaction included by getModelFromHomology
- CDP-choline + diglyceride (1-16:1, 2-16:1) => CMP + H+ + phosphatidylcholine (1-16:1, 2-16:1) in the system. cholinephosphotransferase (1-16:1, 2-16:1), ER membrane (EC 2.7.8.1, 2.7.8.2), encoded by KQC41468.1 or KQC43452.1. Reaction included by getModelFromHomology
- CDP-choline + diglyceride (1-18:0, 2-16:1) => CMP + H+ + phosphatidylcholine (1-18:0, 2-16:1) in the system. cholinephosphotransferase (1-18:0, 2-16:1), ER membrane (EC 2.7.8.1, 2.7.8.2), encoded by KQC41468.1 or KQC43452.1. Reaction included by getModelFromHomology
- CDP-choline + diglyceride (1-18:1, 2-16:1) => CMP + H+ + phosphatidylcholine (1-18:1, 2-16:1) in the system. cholinephosphotransferase (1-18:1, 2-16:1), ER membrane (EC 2.7.8.1, 2.7.8.2), encoded by KQC41468.1 or KQC43452.1. Reaction included by getModelFromHomology
- CDP-choline + diglyceride (1-16:0, 2-18:1) => CMP + H+ + phosphatidylcholine (1-16:0, 2-18:1) in the system. cholinephosphotransferase (1-16:0, 2-18:1), ER membrane (EC 2.7.8.1, 2.7.8.2), encoded by KQC41468.1 or KQC43452.1. Reaction included by getModelFromHomology
- CDP-choline + diglyceride (1-16:1, 2-18:1) => CMP + H+ + phosphatidylcholine (1-16:1, 2-18:1) in the system. cholinephosphotransferase (1-16:1, 2-18:1), ER membrane (EC 2.7.8.1, 2.7.8.2), encoded by KQC41468.1 or KQC43452.1. Reaction included by getModelFromHomology
- CDP-choline + diglyceride (1-18:0, 2-18:1) => CMP + H+ + phosphatidylcholine (1-18:0, 2-18:1) in the system. cholinephosphotransferase (1-18:0, 2-18:1), ER membrane (EC 2.7.8.1, 2.7.8.2), encoded by KQC41468.1 or KQC43452.1. Reaction included by getModelFromHomology
- CDP-choline + diglyceride (1-18:1, 2-18:1) => CMP + H+ + phosphatidylcholine (1-18:1, 2-18:1) in the system. cholinephosphotransferase (1-18:1, 2-18:1), ER membrane (EC 2.7.8.1, 2.7.8.2), encoded by KQC41468.1 or KQC43452.1. Reaction included by getModelFromHomology
- CTP + H+ + O-phosphoethanolamine => CDP-ethanolamine + diphosphate in the system. phosphoethanolamine cytidyltransferase (EC 2.7.7.14), encoded by KQC43699.1 or KQC43872.1. Reaction included by getModelFromHomology
- CDP-ethanolamine + diglyceride (1-16:0, 2-16:1) => CMP + H+ + phosphatidylethanolamine (1-16:0, 2-16:1) in the system. ethanolaminephosphotransferase (1-16:0, 2-16:1), ER membrane (EC 2.7.8.1, 2.7.8.2), encoded by KQC41468.1 or KQC43452.1. Reaction included by getModelFromHomology
- CDP-ethanolamine + diglyceride (1-16:1, 2-16:1) => CMP + H+ + phosphatidylethanolamine (1-16:1, 2-16:1) in the system. ethanolaminephosphotransferase (1-16:1, 2-16:1), ER membrane (EC 2.7.8.1, 2.7.8.2), encoded by KQC41468.1 or KQC43452.1. Reaction included by getModelFromHomology
- CDP-ethanolamine + diglyceride (1-18:0, 2-16:1) => CMP + H+ + phosphatidylethanolamine (1-18:0, 2-16:1) in the system. ethanolaminephosphotransferase (1-18:0, 2-16:1), ER membrane (EC 2.7.8.1, 2.7.8.2), encoded by KQC41468.1 or KQC43452.1. Reaction included by getModelFromHomology
- CDP-ethanolamine + diglyceride (1-18:1, 2-16:1) => CMP + H+ + phosphatidylethanolamine (1-18:1, 2-16:1) in the system. ethanolaminephosphotransferase (1-18:1, 2-16:1), ER membrane (EC 2.7.8.1, 2.7.8.2), encoded by KQC41468.1 or KQC43452.1. Reaction included by getModelFromHomology
- CDP-ethanolamine + diglyceride (1-16:0, 2-18:1) => CMP + H+ + phosphatidylethanolamine (1-16:0, 2-18:1) in the system. ethanolaminephosphotransferase (1-16:0, 2-18:1), ER membrane (EC 2.7.8.1, 2.7.8.2), encoded by KQC41468.1 or KQC43452.1. Reaction included by getModelFromHomology
- CDP-ethanolamine + diglyceride (1-16:1, 2-18:1) => CMP + H+ + phosphatidylethanolamine (1-16:1, 2-18:1) in the system. ethanolaminephosphotransferase (1-16:1, 2-18:1), ER membrane (EC 2.7.8.1, 2.7.8.2), encoded by KQC41468.1 or KQC43452.1. Reaction included by getModelFromHomology
- CDP-ethanolamine + diglyceride (1-18:0, 2-18:1) => CMP + H+ + phosphatidylethanolamine (1-18:0, 2-18:1) in the system. ethanolaminephosphotransferase (1-18:0, 2-18:1), ER membrane (EC 2.7.8.1, 2.7.8.2), encoded by KQC41468.1 or KQC43452.1. Reaction included by getModelFromHomology
- CDP-ethanolamine + diglyceride (1-18:1, 2-18:1) => CMP + H+ + phosphatidylethanolamine (1-18:1, 2-18:1) in the system. ethanolaminephosphotransferase (1-18:1, 2-18:1), ER membrane (EC 2.7.8.1, 2.7.8.2), encoded by KQC41468.1 or KQC43452.1. Reaction included by getModelFromHomology

Subsystem: Phosphonate and phosphinate metabolism